P.putidaF1_draft.xml (federatedcloud/DouglasMetabolicModels): Fatty Acid Metabolism
Organism: an organism or community that the file does not name
36 reactions and 11 genes.

1. 3 hydroxyacyl CoA dehydratase 3 hydroxybutanoyl CoA (ECOAH1), EC 4.2.1.17
   S 3 Hydroxybutanoyl CoA <-> Crotonoyl CoA + H2O  (cytosol)
   Genes: Pput_3521 or Pput_3606

2. acyl CoA dehydrogenase butanoyl CoA (ACOAD1f), EC 1.3.99.2
   Butanoyl CoA + Flavin adenine dinucleotide oxidized <-> Crotonoyl CoA + Flavin adenine dinucleotide reduced  (cytosol)
   Genes: Pput_3822 or Pput_3522

3. 3 hydroxyacyl CoA dehydratase 3 hydroxyhexanoyl CoA (ECOAH2), EC 4.2.1.17
   S 3 Hydroxyhexanoyl CoA <-> H2O + trans Hex 2 enoyl CoA  (cytosol)
   Genes: Pput_3521 or Pput_3606

4. acyl CoA dehydrogenase hexanoyl CoA (ACOAD2f), EC 1.3.99.3
   Flavin adenine dinucleotide oxidized + Hexanoyl CoA n C60CoA <-> Flavin adenine dinucleotide reduced + trans Hex 2 enoyl CoA  (cytosol)
   Genes: Pput_3822 or Pput_3522

5. 3 hydroxyacyl CoA dehydratase 3 hydroxyoctanoyl CoA (ECOAH3), EC 4.2.1.17
   S 3 Hydroxyoctanoyl CoA <-> H2O + trans Oct 2 enoyl CoA  (cytosol)
   Genes: Pput_3521 or Pput_3606

6. acyl CoA dehydrogenase octanoyl CoA (ACOAD3f), EC 1.3.99.3
   Flavin adenine dinucleotide oxidized + Octanoyl CoA n C80CoA <-> Flavin adenine dinucleotide reduced + trans Oct 2 enoyl CoA  (cytosol)
   Genes: Pput_3822

7. 3 hydroxyacyl CoA dehydratase 3 hydroxydecanoyl CoA (ECOAH4), EC 4.2.1.17
   S 3 Hydroxydecanoyl CoA <-> trans Dec 2 enoyl CoA + H2O  (cytosol)
   Genes: Pput_3521 or Pput_3606

8. acyl CoA dehydrogenase decanoyl CoA (ACOAD4f), EC 1.3.99.3
   Decanoyl CoA n C100CoA + Flavin adenine dinucleotide oxidized <-> trans Dec 2 enoyl CoA + Flavin adenine dinucleotide reduced  (cytosol)
   Genes: Pput_3822

9. 3 hydroxyacyl CoA dehydratase 3 hydroxydodecanoyl CoA (ECOAH5), EC 4.2.1.17
   S 3 Hydroxydodecanoyl CoA <-> trans Dodec 2 enoyl CoA + H2O  (cytosol)
   Genes: Pput_3521 or Pput_3606

10. acyl CoA dehydrogenase dodecanoyl CoA (ACOAD5f), EC 1.3.99.3
   Dodecanoyl CoA n C120CoA + Flavin adenine dinucleotide oxidized <-> trans Dodec 2 enoyl CoA + Flavin adenine dinucleotide reduced  (cytosol)
   Genes: Pput_3822

11. 3 hydroxyacyl CoA dehydratase 3 hydroxytetradecanoyl CoA (ECOAH6), EC 4.2.1.17
   S 3 Hydroxytetradecanoyl CoA <-> H2O + trans Tetradec 2 enoyl CoA  (cytosol)
   Genes: Pput_3521 or Pput_3606

12. acyl CoA dehydrogenase tetradecanoyl CoA (ACOAD6f), EC 1.3.99.3
   Flavin adenine dinucleotide oxidized + Tetradecanoyl CoA n C140CoA <-> Flavin adenine dinucleotide reduced + trans Tetradec 2 enoyl CoA  (cytosol)
   Genes: Pput_3822

13. 3 hydroxyacyl CoA dehydratase 3 hydroxyhexadecanoyl CoA (ECOAH7), EC 4.2.1.17
   S 3 Hydroxyhexadecanoyl CoA <-> H2O + trans Hexadec 2 enoyl CoA  (cytosol)
   Genes: Pput_3521 or Pput_3606

14. acyl CoA dehydrogenase hexadecanoyl CoA (ACOAD7f), EC 1.3.99.3
   Flavin adenine dinucleotide oxidized + Palmitoyl CoA n C160CoA <-> Flavin adenine dinucleotide reduced + trans Hexadec 2 enoyl CoA  (cytosol)
   Genes: Pput_3822

15. fatty acid CoA ligase decanoate transport via vectoral Co A coupling (FACOAL100t2pp), EC 6.2.1.3
   ATP [cytosol] + Coenzyme A [cytosol] + Decanoate n C100 [periplasm] + H [periplasm] -> AMP [cytosol] + Decanoyl CoA n C100CoA [cytosol] + H [cytosol] + Diphosphate [cytosol]
   Genes: Pput_3525 or Pput_1340 or Pput_1339

16. fatty acid CoA ligase dodecanoate transport via vectoral Co A coupling (FACOAL120t2pp), EC 6.2.1.3
   ATP [cytosol] + Coenzyme A [cytosol] + Dodecanoate n C120 [periplasm] + H [periplasm] -> AMP [cytosol] + Dodecanoyl CoA n C120CoA [cytosol] + H [cytosol] + Diphosphate [cytosol]
   Genes: Pput_3525 or Pput_1340 or Pput_1339

17. fatty acid CoA ligase tetradecanoate transport via vectoral Co A coupling (FACOAL140t2pp), EC 6.2.1.3
   ATP [cytosol] + Coenzyme A [cytosol] + H [periplasm] + tetradecanoate n C140 [periplasm] -> AMP [cytosol] + H [cytosol] + Diphosphate [cytosol] + Tetradecanoyl CoA n C140CoA [cytosol]
   Genes: Pput_3525 or Pput_1340 or Pput_1339

18. fatty acid CoA ligase hexadecanoate transport via vectoral Co A coupling (FACOAL160t2pp), EC 6.2.1.3
   ATP [cytosol] + Coenzyme A [cytosol] + H [periplasm] + Hexadecanoate n C160 [periplasm] -> AMP [cytosol] + H [cytosol] + Palmitoyl CoA n C160CoA [cytosol] + Diphosphate [cytosol]
   Genes: Pput_3525 or Pput_1340 or Pput_1339

19. fatty acid CoA ligase hexanoate transport via vectoral Co A coupling (FACOAL60t2pp), EC 6.2.1.3
   ATP [cytosol] + Coenzyme A [cytosol] + H [periplasm] + Hexanoate n C60 [periplasm] -> AMP [cytosol] + H [cytosol] + Hexanoyl CoA n C60CoA [cytosol] + Diphosphate [cytosol]
   Genes: Pput_3525 or Pput_1340 or Pput_1339

20. fatty acid CoA ligase octanoate transport via vectoral Co A coupling (FACOAL80t2pp), EC 6.2.1.3
   ATP [cytosol] + Coenzyme A [cytosol] + H [periplasm] + octanoate n C80 [periplasm] -> AMP [cytosol] + H [cytosol] + Octanoyl CoA n C80CoA [cytosol] + Diphosphate [cytosol]
   Genes: Pput_3525 or Pput_1340 or Pput_1339

21. 3 hydroxyacyl CoA dehydrogenase acetoacetyl CoA (HACD1i), EC 1.1.1.35
   S 3 Hydroxybutanoyl CoA + Nicotinamide adenine dinucleotide -> Acetoacetyl CoA + H + Nicotinamide adenine dinucleotide reduced  (cytosol)
   Genes: Pput_3606 or Pput_3524

22. acetyl CoA C acetyltransferase (ACACT1r), EC 2.3.1.9
   2 Acetyl CoA <-> Acetoacetyl CoA + Coenzyme A  (cytosol)
   Genes: Pput_3690

23. 3 ketoacyl CoA thiolase (KAT1), EC 2.3.1.16
   Acetoacetyl CoA + Coenzyme A -> 2 Acetyl CoA  (cytosol)
   Genes: Pput_3605

24. 3 hydroxyacyl CoA dehydrogenase 3 oxohexanoyl CoA (HACD2i), EC 1.1.1.35
   S 3 Hydroxyhexanoyl CoA + Nicotinamide adenine dinucleotide -> 3 Oxohexanoyl CoA + H + Nicotinamide adenine dinucleotide reduced  (cytosol)
   Genes: Pput_3606 or Pput_3524

25. 3 ketoacyl CoA thiolase (KAT2), EC 2.3.1.16
   3 Oxohexanoyl CoA + Coenzyme A -> Acetyl CoA + Butanoyl CoA  (cytosol)
   Genes: Pput_3605

26. 3 hydroxyacyl CoA dehydrogenase 3 oxooctanoyl CoA (HACD3i), EC 1.1.1.35
   S 3 Hydroxyoctanoyl CoA + Nicotinamide adenine dinucleotide -> 3 Oxooctanoyl CoA + H + Nicotinamide adenine dinucleotide reduced  (cytosol)
   Genes: Pput_3606 or Pput_3524

27. 3 ketoacyl CoA thiolase (KAT3), EC 2.3.1.16
   3 Oxooctanoyl CoA + Coenzyme A -> Acetyl CoA + Hexanoyl CoA n C60CoA  (cytosol)
   Genes: Pput_3605

28. 3 hydroxyacyl CoA dehydrogenase 3 oxodecanoyl CoA (HACD4i), EC 1.1.1.35
   S 3 Hydroxydecanoyl CoA + Nicotinamide adenine dinucleotide -> 3 Oxodecanoyl CoA + H + Nicotinamide adenine dinucleotide reduced  (cytosol)
   Genes: Pput_3606 or Pput_3524

29. 3 ketoacyl CoA thiolase (KAT4), EC 2.3.1.16
   3 Oxodecanoyl CoA + Coenzyme A -> Acetyl CoA + Octanoyl CoA n C80CoA  (cytosol)
   Genes: Pput_3605

30. 3 hydroxyacyl CoA dehydrogenase 3 oxododecanoyl CoA (HACD5i), EC 1.1.1.35
   S 3 Hydroxydodecanoyl CoA + Nicotinamide adenine dinucleotide -> 3 Oxododecanoyl CoA + H + Nicotinamide adenine dinucleotide reduced  (cytosol)
   Genes: Pput_3606 or Pput_3524

31. 3 ketoacyl CoA thiolase (KAT5), EC 2.3.1.16
   3 Oxododecanoyl CoA + Coenzyme A -> Acetyl CoA + Decanoyl CoA n C100CoA  (cytosol)
   Genes: Pput_3605

32. 3 hydroxyacyl CoA dehydrogenase 3 oxotetradecanoyl CoA (HACD6i), EC 1.1.1.35
   S 3 Hydroxytetradecanoyl CoA + Nicotinamide adenine dinucleotide -> 3 Oxotetradecanoyl CoA + H + Nicotinamide adenine dinucleotide reduced  (cytosol)
   Genes: Pput_3606 or Pput_3524

33. 3 ketoacyl CoA thiolase (KAT6), EC 2.3.1.16
   3 Oxotetradecanoyl CoA + Coenzyme A -> Acetyl CoA + Dodecanoyl CoA n C120CoA  (cytosol)
   Genes: Pput_3605

34. 3 hydroxyacyl CoA dehydrogenase 3 oxohexadecanoyl CoA (HACD7i), EC 1.1.1.35
   S 3 Hydroxyhexadecanoyl CoA + Nicotinamide adenine dinucleotide -> 3 Oxohexadecanoyl CoA + H + Nicotinamide adenine dinucleotide reduced  (cytosol)
   Genes: Pput_3606 or Pput_3524

35. 3 ketoacyl CoA thiolase (KAT7), EC 2.3.1.16
   3 Oxohexadecanoyl CoA + Coenzyme A -> Acetyl CoA + Tetradecanoyl CoA n C140CoA  (cytosol)
   Genes: Pput_3605

36. Rubredoxin NAD reductase reversible (RNADRr), EC 1.18.1.1
   Nicotinamide adenine dinucleotide reduced + Oxidized rubredoxin UK <-> H + Nicotinamide adenine dinucleotide + Reduced rubredoxin UK  (cytosol)
   Genes: Pput_5223